AGORA2 Blautia nov ERR1022340: Glutamate metabolism
Organism: Blautia nov ERR1022340
5 reactions and 10 genes.

1. glutamate racemase (GLUR), EC 5.1.1.3
   D-Glutamate ⇌ L-glutamate  (cytosol)
   Genes: ERR1022340.contigs.RAST.CDS.547

2. Glutamine Synthetase (GLNS), EC 6.3.1.2
   ATP + L-glutamate + Ammonium → ADP + L-glutamine + H+ + phosphate  (cytosol)
   Genes: (ERR1022340.contigs.RAST.CDS.3334 or ERR1022340.contigs.RAST.CDS.576) or ERR1022340.contigs.RAST.CDS.581

3. glutaminase (GLUN), EC 1.4.1.13, 1.4.7.1, 3.5.1.2, 3.5.1.38, 4.3.3.6, 6.3.4.2, 6.3.5.2, 6.3.5.4, 6.3.5.5
   L-glutamine + H2O → L-glutamate + Ammonium  (cytosol)
   Genes: ERR1022340.contigs.RAST.CDS.3477

4. glutamate dehydrogenase (NADP) (GLUDy), EC 1.4.1.4
   L-glutamate + H2O + NADP+ ⇌ 2-Oxoglutarate + H+ + NADPH + Ammonium  (cytosol)
   Genes: ERR1022340.contigs.RAST.CDS.1401

5. L-Glutamate:NADP+ oxidoreductase (transaminating) (GLUOX), EC 1.4.1.13
   2 L-glutamate + NADP+ ⇌ 2-Oxoglutarate + L-glutamine + H+ + NADPH  (cytosol)
   Genes: (ERR1022340.contigs.RAST.CDS.579 or ERR1022340.contigs.RAST.CDS.375) and (ERR1022340.contigs.RAST.CDS.580 or ERR1022340.contigs.RAST.CDS.1166)

Genes: ERR1022340.contigs.RAST.CDS.3334, ERR1022340.contigs.RAST.CDS.576, ERR1022340.contigs.RAST.CDS.581, ERR1022340.contigs.RAST.CDS.1401, ERR1022340.contigs.RAST.CDS.3477, ERR1022340.contigs.RAST.CDS.579, ERR1022340.contigs.RAST.CDS.375, ERR1022340.contigs.RAST.CDS.580, ERR1022340.contigs.RAST.CDS.1166, ERR1022340.contigs.RAST.CDS.547